EMBL GEMs Lactobacillus ingluviei str Autruche 4: Carbohydrates and related molecules
Organism: Lactobacillus ingluviei str Autruche 4
6 reactions and 5 genes.
The model file names no subsystems; reactions are grouped by the subsystem or pathway that their identifiers have in BiGG, VMH, KEGG or MetaCyc, so a group may be only a fragment of its pathway.

1. Arabinose reductase (ARABRr), EC 1.1.1.2, 1.1.1.21
   L-Arabinose + H+ + NADPH ⇌ NADP+ + L Arabinitol  (cytosol)
   Genes: WP_019206370.1

2. Glyoxalate carboligase (GLXCBL), EC 4.1.1.47
   2 Glyoxylate + H+ → CO2 + 2 Hydroxy 3 oxopropanoate  (cytosol)

3. 2 hydroxy 3 oxopropionate reductase  NAD (HOXPRx), EC 1.1.1, 1.1.1.60
   (R)-Glycerate + NAD+ ⇌ H+ + NADH + 2 Hydroxy 3 oxopropanoate  (cytosol)
   Genes: WP_019205498.1

4. Gluconokinase (GNKr), EC 2.7.1.12
   ATP + D Gluconate → 6-Phospho-D-gluconate + ADP + H+  (cytosol)
   Genes: WP_019205947.1

5. Maltodextrin glucosidase  dextrin (MLTG6)
   2 H2O + Dextrin → 2 D-Glucose  (cytosol)
   Genes: WP_019206240.1

6. B phosphoglucomutase (PGMT_B), EC 5.4.2.6
   Beta D glucose 6 phosphate ⇌ Beta D Glucose 1 phosphate  (cytosol)
   Genes: WP_019206794.1

Genes: WP_019206370.1, WP_019205947.1, WP_019205498.1, WP_019206240.1, WP_019206794.1